Roseburia intestinalis L1 82 (maitevs/proyecto_redes): Butanoate metabolism
Organism: Roseburia intestinalis
6 reactions and 2 genes.
The model file names no subsystems; reactions are grouped by the subsystem or pathway that their identifiers have in BiGG, VMH, KEGG or MetaCyc, so a group may be only a fragment of its pathway.

- Acetoacetyl-CoA + Proton + Nicotinamide adenine dinucleotide phosphate - reduced -> (S)-3-hydroxybutanoyl-CoA(4-) + Nicotinamide adenine dinucleotide phosphate in the cytosol. Acetoacetyl-CoA reductase reversible, encoded by 536231.5.peg.36.
- (S)-3-hydroxybutanoyl-CoA(4-) <-> (R)-3-hydroxybutanoyl-CoA(4-) in the cytosol. (S)-3-Hydroxybutanoyl-coa[c] 3-epimerase, no gene assigned.
- Crotonoyl-CoA(4-) + Proton + Nicotinamide adenine dinucleotide - reduced -> Butanoyl-CoA + Nicotinamide adenine dinucleotide in the cytosol. Acyl-CoA dehydrogenase (butanoyl-CoA), encoded by 536231.5.peg.30.
- Crotonoyl-CoA(4-) + Oxidized-Ferredoxin + 2 Proton + 2 Nicotinamide adenine dinucleotide - reduced <-> Butanoyl-CoA + Reduced-Ferredoxin + 2 Nicotinamide adenine dinucleotide in the cytosol. Conversion of crotonoyl-CoA to butyryl-CoA by Bcd-Etf complex, no gene assigned.
- Acetate + Butanoyl-CoA -> Acetyl-CoA + Butyrate in the cytosol. Butyryl-CoA:acetate CoA-transferase, no gene assigned.
- Reduced-Ferredoxin [cytosol] + Nicotinamide adenine dinucleotide [cytosol] <-> Oxidized-Ferredoxin [cytosol] + Proton [extracellular] + Nicotinamide adenine dinucleotide - reduced [cytosol]. Ferredoxin:NAD oxidoreductase, generating a proton motive force, no gene assigned.